A KEGG organism pathway
Organism: Ochrobactrum sp. BTU1 (Prokaryotes > Bacteria > Alphaproteobacteria > Ochrobactrum)
Projected from a reference pathway through KEGG orthologs, so not all of it need apply to this organism.
Only part of this genome's gene assignments is listed here.

Reactions
* 4-Chlorocatechol => 5-Chloro-2-hydroxymuconic semialdehyde. 4-Chlorocatechol + Oxygen <=> 5-Chloro-2-hydroxymuconic semialdehyde (R05406, EC 1.13.11.2). Catalysed by catechol 2,3-dioxygenase: KMS41_04080.

This pathway is Chlorocyclohexane and chlorobenzene degradation - Ochrobactrum sp. BTU1.
KEGG pathway occ00361
Class: Metabolism > Xenobiotics biodegradation and metabolism
